Path2Models BMID000000140993: Reactions with no subsystem (part 1 of 6)
Organism: Planctomyces brasiliensis (strain ATCC 49424 / DSM 5305 / JCM 21570 / NBRC 103401 / IFAM 1448)
759 reactions and 626 genes.

1. citrate hydroxymutase, EC 4.2.1.3
   isocitrate(3-) ⇌ citrate  (intracellular)
   Genes: Plabr_1968

2. citrate oxaloacetate-lyase (forming acetate from the pro-S carboxymethyl group of citrate), EC 4.1.3.6
   citrate ⇌ acetate + oxaloacetate  (intracellular)
   Genes: Plabr_0306

3. O3-acetyl-L-serine:thiosulfate 2-amino-2-carboxyethyltransferase (reducing, L-cysteine-forming), EC 2.5.1.47, 2.5.1.49, 4.2.99.8
   H(+) + thioredoxin + trioxidosulfanidosulfate(1-) + O-acetyl-L-serine zwitterion ⇌ thioredoxin disulfide + acetate + L-cysteine zwitterion + HSO(3)(-)  (intracellular)
   Genes: Plabr_4780 or Plabr_1067

4. MNXR27545_i, EC 3.1.1.-, 3.1.1.2
   H2O + 4-hydroxyphenylacetate ⇌ acetate + hydroquinone  (intracellular)
   Genes: MetaCyc_GH5Q_1851_MONOMER

5. MNXR36842_i, EC 3.1.1.72
   H2O + acetylxylan ⇌ acetate + xylan  (intracellular)
   Genes: MetaCyc_GH5Q_1674_MONOMER or MetaCyc_GH5Q_2214_MONOMER or MetaCyc_GH5Q_3043_MONOMER

6. O3-Acetyl-L-serine acetate-lyase (adding hydrogen sulfide), EC 2.5.1.47
   2 H(+) + acetate + L-selenocysteine zwitterion ⇌ H(+) + O-acetyl-L-serine zwitterion + hydrogen selenide  (intracellular)
   Genes: MetaCyc_GH5Q_4835_MONOMER

7. MNXR62703_i
   H(+) + NADPH + glutathioselenol(1-) ⇌ NADP(+) + glutathione + hydrogen selenide  (intracellular)

8. MNXR23659_i, EC 2.3.2.2
   hypoglycin A + glutathione ⇌ hypoglycin B + L-cysteinylglycine  (intracellular)
   Genes: MetaCyc_GH5Q_4328_MONOMER

9. MNXR62701_i
   H(+) + NADPH + selenodiglutathione(2-) ⇌ H(+) + NADP(+) + glutathione + glutathioselenol(1-)  (intracellular)

10. MNXR62674_i, EC 1.8.4.9
   3 H(+) + selenous acid + AMP + glutathione disulfide(2-) ⇌ 2 H(+) + adenosine 5'-phosphoselenate + 2 glutathione  (intracellular)

11. MNXR3069_i, EC 1.1.1.42
   D-threo-isocitrate(3-) + NADP(+) ⇌ CO(2) + 2-oxoglutarate + NADPH  (intracellular)
   Genes: MetaCyc_GH5Q_2345_MONOMER

12. 2-Oxoglutarate dehydrogenase complex, EC 1.2.1.52, 1.2.4.2, 1.8.1.4, 2.3.1.61
   CoA + 2-oxoglutarate + NAD(+) ⇌ NADH(2-) + CO(2) + succinyl-CoA(5-)  (intracellular)
   Genes: Plabr_0429 or Plabr_0430 or Plabr_0782 or Plabr_2852 or Plabr_2853 or Plabr_4534

13. pyruvate:NAD+ 2-oxidoreductase (CoA-acetylating), EC 1.2.1.-, 1.2.1.51, 1.2.4.1, 1.8.1.4, 2.3.1.12
   CoA + pyruvate + NAD(+) ⇌ NADH(2-) + CO(2) + acetyl-CoA(4-)  (intracellular)
   Genes: Plabr_0429 or Plabr_4532 or Plabr_4533 or Plabr_4534 or MetaCyc_GH5Q_4586_MONOMER

14. Acetyl-CoA:carbon-dioxide ligase (ADP-forming), EC 6.4.1.2
   acetyl-CoA(4-) + Carboxybiotin-carboxyl-carrier protein ⇌ malonyl-CoA(5-) + Holo-[carboxylase]  (intracellular)
   Genes: Plabr_0465 or Plabr_0466 or Plabr_2413 or Plabr_2865

15. biotin-carboxyl-carrier-protein:carbon-dioxide ligase (ADP-forming), EC 6.3.4.14
   ATP + bicarbonate + Holo-[carboxylase] ⇌ Carboxybiotin-carboxyl-carrier protein + ADP + phosphate  (intracellular)
   Genes: Plabr_0466 or Plabr_0465 or Plabr_2413 or Plabr_2865

16. acetyl-CoA:acetoin O-acetyltransferase, EC 2.3.1.190
   H(+) + NADH(2-) + acetyl-CoA(4-) + acetaldehyde ⇌ CoA + acetoin + NAD(+)  (intracellular)

17. MNXR24604_i
   2 acetaldehyde ⇌ acetoin  (intracellular)
   Genes: MetaCyc_GH5Q_342_MONOMER

18. MNXR24125_i
   H(+) + pyruvate + acetaldehyde ⇌ acetoin + CO(2)  (intracellular)
   Genes: MetaCyc_GH5Q_2373_MONOMER

19. 2-oxoglutarate:[dihydrolipoyllysine-residue succinyltransferase]-lipoyllysine 2-oxidoreductase (decarboxylating, acceptor-succinylating), EC 1.2.4.2
   2 H(+) + 2-oxoglutarate + Enzyme N6-(lipoyl)lysine ⇌ CO(2) + [Dihydrolipoyllysine-residue succinyltransferase] S-succinyldihydrolipoyllysine  (intracellular)
   Genes: Plabr_0429 or Plabr_0430 or Plabr_0782 or Plabr_2852 or Plabr_2853 or Plabr_4534

20. RXN-13158.c, EC 1.1.1.85
   NAD(+) + (2R,3S)-3-isopropylmalate(2-) ⇌ NADH(2-) + CO(2) + 4-methyl-2-oxopentanoate  (intracellular)
   Genes: Plabr_3990 or MetaCyc_GH5Q_4035_MONOMER

21. MNXR22907_i, EC 4.1.1.1
   H(+) + 4-methyl-2-oxopentanoate ⇌ CO(2) + 3-methylbutanal  (intracellular)
   Genes: MetaCyc_GH5Q_342_MONOMER

22. 3-Methylbutanol:NAD(P) oxidoreductase, EC 1.1.1.1, 1.1.1.265
   H(+) + NADH(2-) + 3-methylbutanal ⇌ isoamylol + NAD(+)  (intracellular)
   Genes: MetaCyc_GH5Q_2066_MONOMER or MetaCyc_GH5Q_3922_MONOMER

23. L-Histidinol:NAD+ oxidoreductase, EC 1.1.1.23
   3 H(+) + 2 NADH(2-) + L-histidine zwitterion ⇌ L-histidinol(1+) + H2O + 2 NAD(+)  (intracellular)
   Genes: Plabr_3531 or MetaCyc_GH5Q_3573_MONOMER

24. MNXR22555_i, EC 1.2.1.3
   H2O + D-glyceraldehyde 3-phosphate + NAD(+) ⇌ 2 H(+) + NADH(2-) + 3-phospho-D-glycerate  (intracellular)
   Genes: MetaCyc_GH5Q_4430_MONOMER

25. MNXR26379_i, EC 1.17.1.4
   2 H(+) + NADH(2-) + urate ⇌ 9H-xanthine + H2O + NAD(+)  (intracellular)

26. MNXR22908_i, EC 1.1.1.1
   H(+) + NADH(2-) + 2-methylbutanal ⇌ 2-methylbutan-1-ol + NAD(+)  (intracellular)
   Genes: MetaCyc_GH5Q_2066_MONOMER or MetaCyc_GH5Q_3922_MONOMER

27. MNXR62414_i, EC 1.2.1.3
   2 H(+) + NADH(2-) + (2-trans-6-trans)-farnesoate ⇌ (2E,6E)-farnesal + H2O + NAD(+)  (intracellular)
   Genes: MetaCyc_GH5Q_4430_MONOMER

28. MNXR21032_i, EC 1.1.1.1
   H(+) + NADH(2-) + (5-hydroxyindol-3-yl)acetaldehyde ⇌ NAD(+) + 5-hydroxytryptophol  (intracellular)
   Genes: MetaCyc_GH5Q_2066_MONOMER or MetaCyc_GH5Q_3922_MONOMER

29. MNXR20704_i, EC 1.2.1.3
   H2O + octanal + NAD(+) ⇌ 2 H(+) + NADH(2-) + octanoate  (intracellular)
   Genes: MetaCyc_GH5Q_21_MONOMER or MetaCyc_GH5Q_1692_MONOMER or MetaCyc_GH5Q_4430_MONOMER

30. MNXR22890_i, EC 1.1.1.1
   H(+) + NADH(2-) + isobutyraldehyde ⇌ isobutanol + NAD(+)  (intracellular)
   Genes: MetaCyc_GH5Q_2066_MONOMER or MetaCyc_GH5Q_3922_MONOMER

31. MNXR22689_i, EC 1.1.1.1
   H(+) + NADH(2-) + 3-indoleglycolaldehyde ⇌ NAD(+) + indole-3-glycol  (intracellular)
   Genes: MetaCyc_GH5Q_2066_MONOMER or MetaCyc_GH5Q_3922_MONOMER

32. RXN66-478
   phytol + NAD(+) ⇌ phytenal: C20H38O + NADH(2-) + H(+)  (intracellular)

33. Secondary_alcohol:NAD+ oxidoreductase, EC 1.1.1.1, 1.1.1.-
   H(+) + NADH(2-) + ketone ⇌ a secondary alcohol + NAD(+)  (intracellular)
   Genes: MetaCyc_GH5Q_2066_MONOMER or MetaCyc_GH5Q_3922_MONOMER

34. MNXR62045_i, EC 1.6.5.3
   5 H(+) + NADH(2-) + L-glutamine residue ⇌ 4 H(+) + an ubiquinol + NAD(+)  (intracellular)
   Genes: MetaCyc_GH5Q_1575_MONOMER or MetaCyc_GH5Q_1576_MONOMER or MetaCyc_GH5Q_1577_MONOMER or MetaCyc_GH5Q_54_MONOMER or MetaCyc_GH5Q_3264_MONOMER

35. MNXR63940_i, EC 1.7.99.4
   nitrite + H2O + L-glutamine residue ⇌ an ubiquinol + nitrate  (intracellular)
   Genes: MetaCyc_GH5Q_2084_MONOMER or MetaCyc_GH5Q_3290_MONOMER

36. MNXR61449_i, EC 1.10.2.2
   2 a reduced c-type cytochrome + L-glutamine residue ⇌ an ubiquinol + 2 ferricytochrome c  (intracellular)

37. MNXR63948_i, EC 1.3.5.2, 1.3.99.11
   (S)-dihydroorotate + L-glutamine residue ⇌ an ubiquinol + orotate  (intracellular)

38. MNXR63900_i, EC 1.1.5.3
   L-glutamine residue + sn-glycerol 3-phosphate(2-) ⇌ an ubiquinol + glycerone phosphate  (intracellular)

39. MNXR64189_i, EC 1.3.5.1
   succinate(2-) + L-glutamine residue ⇌ an ubiquinol + fumarate(2-)  (intracellular)
   Genes: MetaCyc_GH5Q_2896_MONOMER or MetaCyc_GH5Q_2895_MONOMER

40. MNXR61961_i, EC 1.1.5.2
   beta-D-glucose + L-glutamine residue ⇌ an ubiquinol + D-glucono-1,5-lactone  (intracellular)

41. MNXR19200_i, EC 1.1.99.28
   beta-D-glucose + keto-D-fructose ⇌ D-glucono-1,5-lactone + D-glucitol  (intracellular)
   Genes: MetaCyc_GH5Q_1649_MONOMER

42. MNXR21907_i, EC 1.1.1.14
   H(+) + NADH(2-) + keto-D-fructose ⇌ D-glucitol + NAD(+)  (intracellular)
   Genes: MetaCyc_GH5Q_1946_MONOMER or MetaCyc_GH5Q_2380_MONOMER or MetaCyc_GH5Q_3967_MONOMER

43. MNXR22914_i, EC 1.1.1.1
   H(+) + NADH(2-) + 3-methylthiopropanal ⇌ 3-methylthiopropanol + NAD(+)  (intracellular)
   Genes: MetaCyc_GH5Q_2066_MONOMER or MetaCyc_GH5Q_3922_MONOMER

44. MNXR62107_i, EC 1.8.1.-
   H2O + NAD(+) + a primary alcohol ⇌ H(+) + NADH(2-) + alkyl hydroperoxide  (intracellular)
   Genes: MetaCyc_GH5Q_2128_MONOMER or MetaCyc_GH5Q_3983_MONOMER or MetaCyc_GH5Q_3992_MONOMER

45. MNXR61450_i, EC 1.11.1.15
   [protein]-disulfide + H2O + a primary alcohol ⇌ alkyl hydroperoxide + 2 peptidyl-cysteine  (intracellular)
   Genes: MetaCyc_GH5Q_587_MONOMER or MetaCyc_GH5Q_1791_MONOMER or MetaCyc_GH5Q_2777_MONOMER or MetaCyc_GH5Q_3366_MONOMER

46. MNXR63926_i, EC 1.11.1.15
   thioredoxin + alkyl hydroperoxide ⇌ thioredoxin disulfide + H2O + a primary alcohol  (intracellular)
   Genes: MetaCyc_GH5Q_587_MONOMER or MetaCyc_GH5Q_1791_MONOMER or MetaCyc_GH5Q_2777_MONOMER or MetaCyc_GH5Q_3366_MONOMER

47. alpha-L-fucoside fucohydrolase, EC 3.2.1.51
   H2O + alpha-L-fucoside ⇌ L-fucose + a primary alcohol  (intracellular)
   Genes: MetaCyc_GH5Q_3207_MONOMER

48. MNXR37148_i, EC 3.8.1.5
   halide + a primary alcohol ⇌ 1-haloalkanes + H2O  (intracellular)
   Genes: MetaCyc_GH5Q_352_MONOMER or MetaCyc_GH5Q_3817_MONOMER

49. Glycerophosphodiester glycerophosphohydrolase, EC 3.1.4.46
   H2O + glycerol 1-phosphodiester ⇌ H(+) + sn-glycerol 3-phosphate(2-) + a primary alcohol  (intracellular)
   Genes: MetaCyc_GH5Q_3211_MONOMER

50. Carboxylic-ester hydrolase, EC 3.1.1.1
   H(+) + fatty acid anion + a primary alcohol ⇌ carboxylic ester + H2O  (intracellular)
   Genes: MetaCyc_GH5Q_107_MONOMER or MetaCyc_GH5Q_710_MONOMER or MetaCyc_GH5Q_1539_MONOMER or MetaCyc_GH5Q_1753_MONOMER or MetaCyc_GH5Q_2121_MONOMER or MetaCyc_GH5Q_2766_MONOMER

51. alkane,reduced-flavoprotein:oxygen oxidoreductase (RH-hydroxylating), EC 1.14.14.1
   H2O + an oxidized flavoprotein + a primary alcohol ⇌ a reduced flavoprotein + A + dioxygen  (intracellular)
   Genes: MetaCyc_GH5Q_950_MONOMER or MetaCyc_GH5Q_2626_MONOMER

52. MNXR24664_i
   dioxygen + NADPH + 14-oxolanosterol ⇌ 4,4-dimethyl-5alpha-cholesta-8,14,24-trien-3beta-ol + H2O + formate + NADP(+)  (intracellular)

53. MNXR20824_i, EC 3.5.4.n2
   H2O + GTP ⇌ H(+) + diphosphate(3-) + 7,8-dihydro-D-neopterin 2',3'-cyclic phosphate(1-) + formate  (intracellular)
   Genes: MetaCyc_GH5Q_1028_MONOMER or MetaCyc_GH5Q_2390_MONOMER

54. MNXR22526_i
   H(+) + formate + 5,6,7,8-tetrahydromethanopterin(3-) ⇌ N(5)-formyl-5,6,7,8-tetrahydromethanopterin(3-) + H2O  (intracellular)
   Genes: MetaCyc_GH5Q_2781_MONOMER

55. R09094
   H(+) + formate ⇌ CO(2) + H2  (intracellular)
   Genes: MetaCyc_GH5Q_3290_MONOMER

56. MNXR22886_i, EC 4.1.1.72
   H(+) + 3-methyl-2-oxobutanoate ⇌ CO(2) + isobutyraldehyde  (intracellular)
   Genes: MetaCyc_GH5Q_342_MONOMER

57. MNXR63156_i, EC 1.2.1.10
   H(+) + NADH(2-) + isobutyryl-CoA ⇌ CoA + isobutyraldehyde + NAD(+)  (intracellular)
   Genes: MetaCyc_GH5Q_4123_MONOMER

58. MNXR21100_i, EC 1.1.1.1
   H(+) + NADH(2-) + 3-methoxy-4-hydroxyphenylglycolaldehyde ⇌ 3-methoxy-4-hydroxyphenylglycol + NAD(+)  (intracellular)
   Genes: MetaCyc_GH5Q_2066_MONOMER or MetaCyc_GH5Q_3922_MONOMER

59. fluoroacetaldehyde:NAD+ oxidoreductase, EC 1.2.1.69
   H2O + fluoroacetaldehyde + NAD(+) ⇌ 2 H(+) + NADH(2-) + fluoroacetate  (intracellular)

60. MNXR21503_i
   H(+) + NADH(2-) + 3-dehydrocholate ⇌ isocholate + NAD(+)  (intracellular)

61. MNXR61444_i, EC 1.1.1.211, 1.1.1.35
   H(+) + NADH(2-) + 3-oxo-fatty acyl-CoA(4-) ⇌ a (3S)-3-hydroxyacyl-CoA + NAD(+)  (intracellular)
   Genes: MetaCyc_GH5Q_2922_MONOMER

62. MNXR20333_i, EC 4.2.1.17, 4.2.1.74
   H2O + a trans-2-enoyl-CoA ⇌ a (3S)-3-hydroxyacyl-CoA  (intracellular)
   Genes: MetaCyc_GH5Q_441_MONOMER or MetaCyc_GH5Q_524_MONOMER

63. MNXR20609_i, EC 5.1.2.3
   a (3R)-3-hydroxyacyl-CoA ⇌ a (3S)-3-hydroxyacyl-CoA  (intracellular)
   Genes: MetaCyc_GH5Q_2922_MONOMER

64. MNXR21502_i, EC 1.1.1.-
   H(+) + NADH(2-) + 3-dehydrocholate ⇌ cholate + NAD(+)  (intracellular)

65. 3alpha,7alpha,12alpha-trihydroxy-5beta-cholanate:NADP+ 12-oxidoreductase, EC 1.1.1.176
   H(+) + 3alpha,7alpha-dihydroxy-12-oxo-5beta-cholanate + NADPH ⇌ cholate + NADP(+)  (intracellular)

66. 3alpha,7alpha,12alpha-Trihydroxy-5beta-cholanate:NAD+ 7-oxidoreductase, EC 1.1.1.159
   H(+) + NADH(2-) + 3alpha,12alpha-dihydroxy-7-oxo-5beta-cholanate ⇌ cholate + NAD(+)  (intracellular)
   Genes: MetaCyc_GH5Q_2972_MONOMER

67. MNXR62675_i, EC 1.2.1.-
   H(+) + NADH(2-) + propanoyl-CoA ⇌ CoA + NAD(+) + propanal  (intracellular)
   Genes: MetaCyc_GH5Q_4123_MONOMER

68. MNXR61461_i, EC 1.2.1.61
   H2O + NAD(+) + 4-hydroxymuconic semialdehyde ⇌ 2 H(+) + NADH(2-) + maleylacetate  (intracellular)
   Genes: MetaCyc_GH5Q_2194_MONOMER

69. Dihydrolipoamide:NAD+ oxidoreductase, EC 1.8.1.4
   H(+) + NADH(2-) + lipoamide ⇌ (R)-dihydrolipoamide + NAD(+)  (intracellular)
   Genes: MetaCyc_GH5Q_437_MONOMER or MetaCyc_GH5Q_4586_MONOMER

70. MNXR55828_i, EC 2.3.1.12
   (R)-dihydrolipoamide + acetyl-CoA(4-) ⇌ CoA + S-acetyldihydrolipoamide  (intracellular)
   Genes: MetaCyc_GH5Q_4585_MONOMER

71. MNXR61473_i, EC 1.8.1.4
   H(+) + NADH(2-) + a [lipoyl-carrier protein] N6-lipoyl-L-lysine ⇌ a [lipoyl-carrier protein] N6-dihydrolipoyl-L-lysine + NAD(+)  (intracellular)
   Genes: MetaCyc_GH5Q_437_MONOMER or MetaCyc_GH5Q_4586_MONOMER

72. MNXR23378_i, EC 1.8.1.4
   H(+) + NADH(2-) + a [glycine-cleavage complex H protein] N6-lipoyl-L-lysine ⇌ a [glycine-cleavage complex H protein] N6-dihydrolipoyl-L-lysine + NAD(+)  (intracellular)

73. MNXR20390_i, EC 2.1.2.10
   a [glycine-cleavage complex H protein] N6-aminomethyldihydrolipoyl-L-lysine + (6S)-5,6,7,8-tetrahydrofolate ⇌ a [glycine-cleavage complex H protein] N6-dihydrolipoyl-L-lysine + NH4(+) + (6R)-5,10-methylenetetrahydrofolate  (intracellular)
   Genes: MetaCyc_GH5Q_2897_MONOMER

74. R09093
   (6R)-5,10-methylenetetrahydrofolate + H2O ⇌ formaldehyde + (6S)-5,6,7,8-tetrahydrofolate  (intracellular)

75. methanol:hydrogen-peroxide oxidoreductase, EC 1.11.1.21, 1.11.1.6, 1.11.1.7
   2 H2O + formaldehyde ⇌ methanol + hydrogen peroxide  (intracellular)
   Genes: Plabr_3286 or Plabr_3904

76. MNXR62022_i, EC 3.1.1.61
   methanol + peptidyl-glutamate ⇌ a protein-L-glutamate--O5-methyl-ester + H2O  (intracellular)
   Genes: MetaCyc_GH5Q_1808_MONOMER

77. MNXR61903_i, EC 2.1.1.80
   S-adenosyl-L-methionine + peptidyl-glutamate ⇌ a protein-L-glutamate--O5-methyl-ester + S-adenosyl-L-homocysteine  (intracellular)
   Genes: MetaCyc_GH5Q_1809_MONOMER

78. MNXR57540_i, EC 2.1.1.228
   H(+) + S-adenosyl-L-homocysteine + N1-methylguanine37 in tRNA ⇌ guanine37 in tRNA + S-adenosyl-L-methionine  (intracellular)
   Genes: MetaCyc_GH5Q_159_MONOMER

79. MNXR36762_i, EC 2.1.1.201
   H(+) + 5-methoxy-2-methyl-3-octaprenylhydroquinone + S-adenosyl-L-homocysteine ⇌ S-adenosyl-L-methionine + 6-methoxy-2-octaprenylhydroquinone  (intracellular)
   Genes: MetaCyc_GH5Q_2879_MONOMER

80. MNXR36761_i, EC 1.14.13.-
   H2O + NADP(+) + 6-methoxy-2-octaprenylhydroquinone ⇌ H(+) + 2-methoxy-6-(all-trans-octaprenyl)phenol + dioxygen + NADPH  (intracellular)

81. MNXR5779_i
   2 H2O + NADP(+) + 14-oxolanosterol ⇌ H(+) + dioxygen + NADPH + 14-hydroxylanosterol  (intracellular)

82. MNXR64137_i
   H2O + NADP(+) + 14-hydroxylanosterol ⇌ H(+) + dioxygen + NADPH + lanosterol  (intracellular)

83. MNXR64112_i, EC 1.3.1.72
   H(+) + NADPH + lanosterol ⇌ 24,25-dihydrolanosterol + NADP(+)  (intracellular)

84. MNXR24629_i
   H(+) + dioxygen + 24,25-dihydrolanosterol + NADPH ⇌ 4,4-dimethyl-14α-hydroxymethyl-5α-cholesta-8-en-3β-ol + H2O + NADP(+)  (intracellular)

85. MNXR24630_i
   H(+) + 4,4-dimethyl-14α-hydroxymethyl-5α-cholesta-8-en-3β-ol + dioxygen + NADPH ⇌ 4,4-dimethyl-14α-formyl-5α-cholesta-8-en-3β-ol + 2 H2O + NADP(+)  (intracellular)

86. MNXR24631_i
   H2O + formate + NADP(+) + 4,4-dimethyl-5-α-cholesta-8,14-dien-3-β-ol ⇌ 4,4-dimethyl-14α-formyl-5α-cholesta-8-en-3β-ol + dioxygen + NADPH  (intracellular)

87. chloride:oxygen oxidoreductase, EC 1.13.11.49
   dioxygen + Cl(-) ⇌ chlorite  (intracellular)
   Genes: MetaCyc_GH5Q_186_MONOMER

88. MNXR62396_i, EC 1.97.1.-
   2 H2O + chlorite + an oxidized electron acceptor ⇌ H(+) + perchlorate + AH2  (intracellular)

89. succinate:acceptor oxidoreductase, EC 1.3.99.1
   AH2 + fumarate(2-) ⇌ succinate(2-) + an oxidized electron acceptor  (intracellular)
   Genes: Plabr_2859 or Plabr_2860 or Plabr_2861 or MetaCyc_GH5Q_1045_MONOMER or MetaCyc_GH5Q_1106_MONOMER or MetaCyc_GH5Q_2896_MONOMER or MetaCyc_GH5Q_3494_MONOMER

90. MNXR63540_i, EC 1.2.99.3
   2 H2O + crocetin dialdehyde + an oxidized electron acceptor ⇌ 4 H(+) + AH2 + crocetin  (intracellular)
   Genes: MetaCyc_GH5Q_2194_MONOMER

91. MNXR62055_i, EC 1.14.-.-
   H2O + 3-demethylubiquinol-8 + an oxidized electron acceptor ⇌ 5-methoxy-2-methyl-3-octaprenylhydroquinone + AH2 + dioxygen  (intracellular)

92. Chlorite:acceptor oxidoreductase, EC 1.97.1.1
   H(+) + H2O + chlorite + an oxidized electron acceptor ⇌ AH2 + chlorate  (intracellular)

93. MNXR61977_i, EC 1.14.99.3
   2 H(+) + 3 AH2 + heme b + 3 dioxygen ⇌ Fe(2+) + 3 H2O + biliverdin(2-) + carbon monoxide + 3 an oxidized electron acceptor  (intracellular)
   Genes: MetaCyc_GH5Q_3624_MONOMER

94. ammonia monooxygenase, EC 1.14.99.39
   H2O + hydroxylamine + an oxidized electron acceptor ⇌ NH4(+) + AH2 + dioxygen  (intracellular)
   Genes: MetaCyc_GH5Q_1838_MONOMER

95. MNXR57578_i, EC 4.1.99.19
   2 H(+) + 2-iminoacetate + 5'-deoxyadenosine + L-methionine zwitterion + 4-methylphenol + an oxidized electron acceptor ⇌ S-adenosyl-L-methionine + AH2 + L-tyrosine zwitterion  (intracellular)

96. MNXR62038_i, EC 1.1.99.-
   chloroacetaldehyde + AH2 ⇌ 2-chloroethanol + an oxidized electron acceptor  (intracellular)

97. D-amino-acid:(acceptor) oxidoreductase (deaminating), EC 1.4.99.1
   H2O + a D-amino acid + an oxidized electron acceptor ⇌ H(+) + NH4(+) + AH2 + a 2-oxocarboxylate  (intracellular)
   Genes: MetaCyc_GH5Q_81_MONOMER or MetaCyc_GH5Q_2642_MONOMER

98. MNXR62000_i
   pyruvate + AH2 ⇌ (S)-lactate + an oxidized electron acceptor  (intracellular)
   Genes: MetaCyc_GH5Q_1675_MONOMER

99. NADH:acceptor oxidoreductase, EC 1.6.99.3, 1.6.99.5
   H(+) + NADH(2-) + an oxidized electron acceptor ⇌ AH2 + NAD(+)  (intracellular)
   Genes: MetaCyc_GH5Q_3074_MONOMER or MetaCyc_GH5Q_3077_MONOMER or MetaCyc_GH5Q_3265_MONOMER or MetaCyc_GH5Q_4830_MONOMER

100. MNXR58323_i, EC 1.14.19.-, 1.14.19.6
   2 H2O + linoleate + an oxidized electron acceptor ⇌ AH2 + oleate + dioxygen  (intracellular)
   Genes: MetaCyc_GH5Q_590_MONOMER or MetaCyc_GH5Q_2764_MONOMER

101. MNXR62680_i, EC 1.3.99.-
   AH2 + (2E)-3-[(3aS,4S,5R,7aS)-5-hydroxy-7a-methyl-1-oxo-octahydro-1H-inden-4-yl]prop-2-enoyl-CoA ⇌ 5-hydroxy-3-[(3aS,4S,5R,7aS)-7a-methyl-1,5-dioxo-octahydro-1H-inden-4-yl]propanoyl-CoA + an oxidized electron acceptor  (intracellular)

102. MNXR22342_i, EC 1.1.1.145
   H(+) + NADPH + 3-[(3aS,4S,7aS)-7a-methyl-1,5-dioxo-octahydro-1H-inden-4-yl]propanoyl-CoA ⇌ 5-hydroxy-3-[(3aS,4S,5R,7aS)-7a-methyl-1,5-dioxo-octahydro-1H-inden-4-yl]propanoyl-CoA + NADP(+)  (intracellular)

103. MNXR24132_i, EC 1.3.1.10
   H(+) + a trans-Δ3-cis-Δ5-dodecenoyl-[acp] + NADPH ⇌ a cis-Δ5-dodecenoyl-[acp] + NADP(+)  (intracellular)

104. MNXR37315_i, EC 2.3.1.41
   a 3-oxo-cis-Δ7-tetradecenoyl-[acp] + CO(2) + holo-[acyl-carrier protein] ⇌ a cis-Δ5-dodecenoyl-[acp] + a malonyl-[acp]  (intracellular)
   Genes: MetaCyc_GH5Q_2359_MONOMER or MetaCyc_GH5Q_2533_MONOMER or MetaCyc_GH5Q_2969_MONOMER or MetaCyc_GH5Q_3496_MONOMER or MetaCyc_GH5Q_4134_MONOMER

105. MNXR37790_i
   a 3-oxo-petroslinoyl-[acp] + CO(2) + holo-[acyl-carrier protein] ⇌ a Δ4-hexadecenoyl-[acp] + a malonyl-[acp]  (intracellular)

106. MNXR37413_i, EC 2.3.1.41
   a 3-oxo-pimelyl-[acp] methyl ester + CO(2) + holo-[acyl-carrier protein] ⇌ a glutaryl-[acp] methyl ester + a malonyl-[acp]  (intracellular)
   Genes: MetaCyc_GH5Q_2359_MONOMER or MetaCyc_GH5Q_2533_MONOMER or MetaCyc_GH5Q_2969_MONOMER or MetaCyc_GH5Q_3496_MONOMER or MetaCyc_GH5Q_4134_MONOMER

107. MNXR21508_i, EC 1.3.1.10
   H(+) + an enoylglutaryl-[acp] methyl ester + NADPH ⇌ a glutaryl-[acp] methyl ester + NADP(+)  (intracellular)

108. NADPH2:quinone oxidoreductase, EC 1.6.5.5
   a quinone + NADPH ⇌ NADP(+) + semiquinone  (intracellular)
   Genes: MetaCyc_GH5Q_740_MONOMER or MetaCyc_GH5Q_2220_MONOMER or MetaCyc_GH5Q_3645_MONOMER or MetaCyc_GH5Q_3947_MONOMER

109. MNXR1551_i, EC 1.3.1.21
   H(+) + NADPH + 7-dehydrodesmosterol ⇌ NADP(+) + desmosterol  (intracellular)

110. MNXR3338_i, EC 1.14.21.6, 1.3.3.2
   2 H2O + NADP(+) + 7-dehydrodesmosterol ⇌ H(+) + dioxygen + NADPH + 5alpha-cholesta-7,24-dien-3beta-ol  (intracellular)

111. nitric oxide, NADPH2:oxygen oxidoreductase, EC 1.14.12.17
   H(+) + 2 nitrate + NADP(+) ⇌ 2 nitric oxide + 2 dioxygen + NADPH  (intracellular)
   Genes: MetaCyc_GH5Q_856_MONOMER

112. MNXR56352_i
   H2O + NADP(+) + 4-carboxyzymosterol ⇌ dioxygen + NADPH + zymosterol intermediate 1b  (intracellular)

113. MNXR56355_i
   2 H2O + NADP(+) + zymosterol intermediate 1b ⇌ H(+) + dioxygen + NADPH + zymosterol intermediate 1a  (intracellular)

114. MNXR56227_i
   H2O + NADP(+) + zymosterol intermediate 1a ⇌ H(+) + 4alpha-methylzymosterol + dioxygen + NADPH  (intracellular)

115. MNXR56303_i
   H2O + 4α-carboxy-4β-methyl-5α-cholesta-8,24-dien-3β-ol + NADP(+) ⇌ dioxygen + NADPH + 4α-formyl-4β-methyl-5α-cholesta-8,24-dien-3β-ol  (intracellular)

116. MNXR5980_i
   2 H2O + NADP(+) + 4α-formyl-4β-methyl-5α-cholesta-8,24-dien-3β-ol ⇌ H(+) + dioxygen + NADPH + 4α-hydroxymethyl-4β-methyl-5α-cholesta-8,24-dien-3β-ol  (intracellular)

117. MNXR6064_i, EC 1.14.13.72
   H2O + NADP(+) + 4α-hydroxymethyl-4β-methyl-5α-cholesta-8,24-dien-3β-ol ⇌ H(+) + dioxygen + NADPH + 14-demethyllanosterol  (intracellular)

118. phytanoyl-CoA, 2-oxoglutarate:oxygen oxidoreductase (2-hydroxylating), EC 1.14.11.18
   CO(2) + succinate(2-) + 2-hydroxyphytanoyl-CoA(4-) ⇌ 2-oxoglutarate + dioxygen + phytanoyl-CoA(4-)  (intracellular)
   Genes: MetaCyc_GH5Q_2050_MONOMER or MetaCyc_GH5Q_2081_MONOMER or MetaCyc_GH5Q_2210_MONOMER or MetaCyc_GH5Q_2688_MONOMER or MetaCyc_GH5Q_3070_MONOMER or MetaCyc_GH5Q_3739_MONOMER or MetaCyc_GH5Q_3741_MONOMER

119. MNXR19607_i, EC 1.2.4.2
   2 H(+) + a [2-oxoglutarate dehydrogenase E2 protein] N6-lipoyl-L-lysine + 2-oxoglutarate ⇌ a [2-oxoglutarate dehydrogenase E2 protein] N6-S-succinyldihydrolipoyl-L-lysine + CO(2)  (intracellular)
   Genes: MetaCyc_GH5Q_795_MONOMER

120. MNXR63852_i, EC 2.3.1.61
   H(+) + a [2-oxoglutarate dehydrogenase E2 protein] N6-dihydrolipoyl-L-lysine + succinyl-CoA ⇌ CoA + a [2-oxoglutarate dehydrogenase E2 protein] N6-S-succinyldihydrolipoyl-L-lysine  (intracellular)
   Genes: MetaCyc_GH5Q_438_MONOMER

121. MNXR61502_i, EC 2.3.1.165
   3 H(+) + acetyl-CoA(4-) + NADPH + 3 malonyl-CoA ⇌ 4 CoA + 3 CO(2) + H2O + 6-methylsalicylate + NADP(+)  (intracellular)
   Genes: MetaCyc_GH5Q_3190_MONOMER

122. MNXR64142_i, EC 1.14.11.-
   CO(2) + succinate(2-) + a 2-hydroxy-3-methyl-branched 2,3,4-saturated fatty acyl-CoA ⇌ 2-oxoglutarate + dioxygen + a 3-methyl-branched 2,3,4-saturated fatty acyl-CoA  (intracellular)
   Genes: MetaCyc_GH5Q_2050_MONOMER or MetaCyc_GH5Q_2081_MONOMER or MetaCyc_GH5Q_2210_MONOMER or MetaCyc_GH5Q_2688_MONOMER or MetaCyc_GH5Q_3070_MONOMER or MetaCyc_GH5Q_3739_MONOMER or MetaCyc_GH5Q_3741_MONOMER

123. MNXR64141_i, EC 6.2.1.-
   diphosphate(3-) + AMP + a 3-methyl-branched 2,3,4-saturated fatty acyl-CoA ⇌ CoA + ATP + a 3-methyl-branched 2,3,4-saturated fatty acid  (intracellular)

124. MNXR61606_i, EC 2.6.1.57
   2-oxoglutarate + aromatic amino acid ⇌ L-glutamate + an aromatic oxo-acid  (intracellular)
   Genes: MetaCyc_GH5Q_4519_MONOMER

125. MNXR37110_i, EC 6.3.2.17
   ATP + an N10-formyl-tetrahydrofolate + L-glutamate ⇌ ADP + an N10-formyl-tetrahydrofolate + phosphate  (intracellular)
   Genes: MetaCyc_GH5Q_2462_MONOMER

126. MNXR37935_i, EC 6.3.2.17
   a 5,10-methylene-tetrahydrofolate + ATP + L-glutamate ⇌ a 5,10-methylene-tetrahydrofolate + ADP + phosphate  (intracellular)
   Genes: MetaCyc_GH5Q_2462_MONOMER

127. MNXR37108_i, EC 6.3.2.17
   a tetrahydrofolate-glutamate + ATP + L-glutamate ⇌ a tetrahydrofolate-glutamate + ADP + phosphate  (intracellular)
   Genes: MetaCyc_GH5Q_2462_MONOMER

128. MNXR63614_i, EC 6.3.5.11
   2 H2O + 2 ATP + 2 L-glutamine zwitterion + cobyrinate ⇌ 3 H(+) + 2 ADP + 2 L-glutamate + 2 phosphate + cob(II)yrinic acid a,c diamide(4-)  (intracellular)
   Genes: MetaCyc_GH5Q_1431_MONOMER or MetaCyc_GH5Q_2415_MONOMER

129. MNXR61480_i, EC 1.2.7.3
   CO(2) + 2 reduced ferredoxin + succinyl-CoA ⇌ CoA + 2 oxidized ferredoxin + 2-oxoglutarate  (intracellular)
   Genes: MetaCyc_GH5Q_2887_MONOMER or MetaCyc_GH5Q_2888_MONOMER

130. MNXR61625_i
   CoA + 2-oxoglutarate + NAD(+) ⇌ NADH(2-) + CO(2) + succinyl-CoA  (intracellular)
   Genes: MetaCyc_GH5Q_4586_MONOMER

131. MNXR63343_i, EC 2.3.1.109
   H(+) + N(2)-succinyl-L-ornithinate(1-) + CoA ⇌ L-ornithinium(1+) + succinyl-CoA  (intracellular)
   Genes: MetaCyc_GH5Q_4371_MONOMER

132. MNXR61879_i, EC 2.3.1.109
   H(+) + CoA + N(2)-(3-carboxylatopropionyl)-L-arginine(1-) ⇌ L-argininium(1+) + succinyl-CoA  (intracellular)
   Genes: MetaCyc_GH5Q_4371_MONOMER

133. MNXR61980_i, EC 2.3.1.46
   CoA + O-succinyl-L-homoserinate(1-) ⇌ L-homoserine zwitterion + succinyl-CoA  (intracellular)

134. MNXR64155_i, EC 2.8.3.5
   acetoacetate + succinyl-CoA ⇌ succinate(2-) + acetoacetyl-CoA  (intracellular)

135. MNXR61851_i, EC 2.3.1.9
   CoA + acetoacetyl-CoA ⇌ 2 acetyl-CoA(4-)  (intracellular)
   Genes: MetaCyc_GH5Q_2923_MONOMER

136. MNXR20687_i
   acetoacetate + L-3-aminobutanoyl-CoA(3-) ⇌ acetyl-CoA(4-) + (5S)-5-amino-3-oxohexanoic acid zwitterion  (intracellular)

137. MNXR61995_i, EC 2.3.1.16
   CoA + 3-oxo-fatty acyl-CoA(4-) ⇌ acetyl-CoA(4-) + a 2,3,4-saturated fatty acyl CoA  (intracellular)
   Genes: MetaCyc_GH5Q_2923_MONOMER

138. MNXR61858_i, EC 6.2.1.3
   diphosphate(3-) + AMP + a 2,3,4-saturated fatty acyl CoA ⇌ CoA + ATP + a 2,3,4-saturated fatty acid  (intracellular)
   Genes: MetaCyc_GH5Q_4699_MONOMER

139. MNXR64197_i, EC 3.1.2.2
   H2O + a 2,3,4-saturated fatty acyl CoA ⇌ H(+) + CoA + a 2,3,4-saturated fatty acid  (intracellular)
   Genes: MetaCyc_GH5Q_3083_MONOMER

140. MNXR64144_i, EC 1.2.1.-
   H2O + fatty aldehyde + NAD(+) ⇌ 2 H(+) + NADH(2-) + a 2,3,4-saturated fatty acid  (intracellular)
   Genes: MetaCyc_GH5Q_4430_MONOMER

141. MNXR22918_i, EC 1.8.1.4
   H(+) + NADH(2-) + an [apo BCAA dehydrogenase E2 protein] N6-lipoyl-L-lysine ⇌ an [apo BCAA dehydrogenase E2 protein] N6-dihydrolipoyl-L-lysine + NAD(+)  (intracellular)